S67_minglc_871_04-11-2021 (andreas-wagner-uzh/community-assembly-2022): genome-scale metabolic model of an organism or community that the file does not name
File S67_minglc_871_04-11-2021.xml in the GitHub repository andreas-wagner-uzh/community-assembly-2022.

The model has 2163 reactions, 5616 metabolites and 0 genes. Metabolites by compartment: cytosol 4836, periplasm 447, extracellular space 333.
The model file names no subsystems; reactions are grouped by the subsystem or pathway that their identifiers have in BiGG, VMH, KEGG or MetaCyc, so a group may be only a fragment of its pathway.

Subsystems (reactions, genes):
- Transport: 775, 0
- Reactions with no subsystem: 722, 0
- Exchange and demand reactions: 317, 0
- Arginine and proline metabolism: 20, 0
- Purine metabolism: 14, 0
- Tyrosine metabolism: 13, 0
- Caffeine metabolism: 11, 0
- Phenylalanine metabolism: 11, 0
- Cysteine and methionine metabolism: 11, 0
- Glycerophospholipid metabolism: 9, 0
- Histidine metabolism: 8, 0
- Butanoate metabolism: 8, 0
- Benzoate degradation: 8, 0
- Glycolysis / Gluconeogenesis: 7, 0
- Ascorbate and aldarate metabolism: 7, 0
- Pyruvate metabolism: 7, 0
- Aminobenzoate degradation: 7, 0
- Folate biosynthesis: 7, 0
- Alanine, aspartate and glutamate metabolism: 7, 0
- Primary bile acid biosynthesis: 7, 0
- Pantothenate and CoA biosynthesis: 6, 0
- Propanoate metabolism: 6, 0
- Glycine, serine and threonine metabolism: 6, 0
- Pyrimidine metabolism: 6, 0
- Phenylalanine, tyrosine and tryptophan biosynthesis: 6, 0
- Glyoxylate and dicarboxylate metabolism: 6, 0
- Ubiquinone and other terpenoid-quinone biosynthesis: 6, 0
- Pentose phosphate pathway: 5, 0
- Tryptophan metabolism: 5, 0
- Fructose and mannose metabolism: 5, 0
- Phenylpropanoid biosynthesis: 5, 0
- One carbon pool by folate: 5, 0
- Pentose and glucuronate interconversions: 5, 0
- Methane metabolism: 4, 0
- Flavonoid biosynthesis: 4, 0
- Riboflavin metabolism: 4, 0
- C5-Branched dibasic acid metabolism: 4, 0
- Lysine degradation: 4, 0
- Sulfur metabolism: 3, 0
- Thiamine metabolism: 3, 0
- Chloroalkane and chloroalkene degradation: 3, 0
- D-Arginine and D-ornithine metabolism: 3, 0
- beta-Alanine metabolism: 3, 0
- Polyketide sugar unit biosynthesis: 3, 0
- Galactose metabolism: 3, 0
- Starch and sucrose metabolism: 3, 0
- Xylene degradation: 2, 0
- Tropane, piperidine and pyridine alkaloid biosynthesis: 2, 0
- Steroid biosynthesis: 2, 0
- Fatty acid elongation: 2, 0
- Terpenoid backbone biosynthesis: 2, 0
- Vitamin B6 metabolism: 2, 0
- Lysine biosynthesis: 2, 0
- Nicotinate and nicotinamide metabolism: 2, 0
- Carbon fixation pathways in prokaryotes: 2, 0
- Glutathione metabolism: 2, 0
- Cyanoamino acid metabolism: 2, 0
- Taurine and hypotaurine metabolism: 2, 0
- Biosynthesis of unsaturated fatty acids: 2, 0
- Carotenoid biosynthesis: 2, 0
- Isoquinoline alkaloid biosynthesis: 2, 0
- Steroid hormone biosynthesis: 2, 0
- Valine, leucine and isoleucine biosynthesis: 2, 0
- Streptomycin biosynthesis: 2, 0
- Penicillin and cephalosporin biosynthesis: 1, 0
- Citrate cycle (TCA cycle): 1, 0
- Styrene degradation: 1, 0
- Polycyclic aromatic hydrocarbon degradation: 1, 0
- Inositol phosphate metabolism: 1, 0
- phytyl diphosphate biosynthesis: 1, 0
- formaldehyde oxidation II (glutathione-dependent): 1, 0
- tetrahydropteridine recycling: 1, 0
- Fluorobenzoate degradation: 1, 0
- D-galacturonate degradation II: 1, 0
- Synthesis and degradation of ketone bodies: 1, 0
- D-Alanine metabolism: 1, 0
- Porphyrin and chlorophyll metabolism: 1, 0
- oxalate biosynthesis: 1, 0
- Atrazine degradation: 1, 0
- manganese oxidation I: 1, 0
- Nitrogen metabolism: 1, 0
- propene degradation: 1, 0
- Retinol metabolism: 1, 0
- aurone biosynthesis: 1, 0
- Naphthalene degradation: 1, 0
- acetone degradation II (to acetoacetate): 1, 0
- cyanurate degradation: 1, 0
- Toluene degradation: 1, 0
- hydrogen oxidation III (anaerobic, NADP): 1, 0
- erythro-tetrahydrobiopterin biosynthesis I: 1, 0
- L-proline biosynthesis II (from arginine): 1, 0
- Amino sugar and nucleotide sugar metabolism: 1, 0
- unsaturated, even numbered fatty acid beta-oxidation: 1, 0
- sulfide oxidation III (persulfide dioxygenase): 1, 0
- 1,2-propanediol biosynthesis from lactate (engineered): 1, 0
- D-arabinose degradation II: 1, 0
- Isoflavonoid biosynthesis: 1, 0
- Arachidonic acid metabolism: 1, 0
- patulin biosynthesis: 1, 0

Biomass reaction ECOLI_1_Biomass: H2O [cytosol] + ATP [cytosol] + NAD [cytosol] + NADP [cytosol] + CoA [cytosol] + FAD [cytosol] + Pyridoxal phosphate [cytosol] + S-Adenosyl-L-methionine [cytosol] + Fe2+ [cytosol] + L-Glutamate [cytosol] + Heme [cytosol] + Manganese [cytosol] + Glycine [cytosol] + Zn2+ [cytosol] + L-Alanine [cytosol] + GTP [cytosol] + L-Lysine [cytosol] + L-Aspartate [cytosol] + Sulfate [cytosol] + L-Arginine [cytosol] + CTP [cytosol] + L-Glutamine [cytosol] + L-Serine [cytosol] + TPP [cytosol] + L-Methionine [cytosol] + UTP [cytosol] + Ca2+ [cytosol] + L-Tryptophan [cytosol] + L-Phenylalanine [cytosol] + L-Tyrosine [cytosol] + L-Cysteine [cytosol] + Tetrahydrofolate [cytosol] + C00115 [cytosol] + L-Leucine [cytosol] + dATP [cytosol] + L-Histidine [cytosol] + 5-10-Methylenetetrahydrofolate [cytosol] + L-Proline [cytosol] + L-Asparagine [cytosol] + Co2+ [cytosol] + L-Valine [cytosol] + L-Threonine [cytosol] + 10-Formyltetrahydrofolate [cytosol] + K+ [cytosol] + Riboflavin [cytosol] + dGTP [cytosol] + Mg [cytosol] + L-Isoleucine [cytosol] + dCTP [cytosol] + TTP [cytosol] + Siroheme [cytosol] + NH3 [cytosol] + C03543 [cytosol] + 2-Octaprenyl-6-hydroxyphenol [cytosol] + kdo2-lipid iva [extracellular space] + Molybdate [cytosol] + cu2 [cytosol] + fe3 [cytosol] + murein5px4p [periplasm] + Phosphatidylethanolamine (dihexadecanoyl, n-C16:0) [cytosol] + pe160 [periplasm] + Phosphatidylethanolamine (dihexadec-9enoyl, n-C16:1) [cytosol] + pe161 [periplasm] => ADP [cytosol] + Phosphate [cytosol] + PPi [cytosol] + H+ [cytosol]

Biomass reaction E. coli biomass objective function (iJO1366) - WT - with 53.95 GAM estimate: 0.000223 2-Demethylmenaquinol 8 [cytosol] + 2.5e-05 [2Fe-2S] iron-sulfur cluster [cytosol] + 0.000248 [4Fe-4S] iron-sulfur cluster [cytosol] + 48.7529 H2O [cytosol] + 54.12 ATP [cytosol] + 0.001787 NAD [cytosol] + 4.5e-05 NADH [cytosol] + 0.000335 NADPH [cytosol] + 0.000112 NADP [cytosol] + 0.000168 CoA [cytosol] + 0.000223 FAD [cytosol] + 0.000223 Pyridoxal phosphate [cytosol] + 0.000223 S-Adenosyl-L-methionine [cytosol] + 0.006388 Fe2+ [cytosol] + 0.000279 Acetyl-CoA [cytosol] + 0.255712 L-Glutamate [cytosol] + 0.000223 Heme [cytosol] + 0.000658 Manganese [cytosol] + 0.595297 Glycine [cytosol] + 0.000324 Zn2+ [cytosol] + 0.499149 L-Alanine [cytosol] + 0.209121 GTP [cytosol] + 0.333448 L-Lysine [cytosol] + 0.234232 L-Aspartate [cytosol] + 0.000223 GSH [cytosol] + 0.004126 Sulfate [cytosol] + 0.28742 L-Arginine [cytosol] + 0.129799 CTP [cytosol] + 0.255712 L-Glutamine [cytosol] + 0.209684 L-Serine [cytosol] + 0.000223 TPP [cytosol] + 0.149336 L-Methionine [cytosol] + 0.140101 UTP [cytosol] + 0.004952 Ca2+ [cytosol] + 0.055234 L-Tryptophan [cytosol] + 0.180021 L-Phenylalanine [cytosol] + 0.133993 L-Tyrosine [cytosol] + 3.1e-05 Malonyl-CoA [cytosol] + 9.8e-05 Succinyl-CoA [cytosol] + 0.088988 L-Cysteine [cytosol] + 0.000223 Tetrahydrofolate [cytosol] + 2e-06 btn [cytosol] + 0.437778 L-Leucine [cytosol] + 0.024805 dATP [cytosol] + 0.03327 Putrescine [cytosol] + 0.092056 L-Histidine [cytosol] + 0.000223 5-10-Methylenetetrahydrofolate [cytosol] + 0.214798 L-Proline [cytosol] + 0.234232 L-Asparagine [cytosol] + 2.4e-05 Co2+ [cytosol] + 0.154187 glycogen [cytosol] + 0.411184 L-Valine [cytosol] + 0.246506 L-Threonine [cytosol] + 0.000223 adocbl [cytosol] + 0.000223 10-Formyltetrahydrofolate [cytosol] + 0.18569 K+ [cytosol] + 0.000223 chor [cytosol] + 0.000223 Riboflavin [cytosol] + 0.025612 dGTP [cytosol] + 0.000307 ni2 [cytosol] + 0.008253 Mg [cytosol] + 0.006744 Spermidine [cytosol] + 0.000223 QH2 [cytosol] + 0.282306 L-Isoleucine [cytosol] + 0.000223 5mthf [cytosol] + 0.025612 dCTP [cytosol] + 0.024805 TTP [cytosol] + 0.004952 cl [cytosol] + 0.000223 Siroheme [cytosol] + 0.012379 NH3 [cytosol] + 5.5e-05 udcpdp [cytosol] + 0.000223 Menaquinol [cytosol] + 7e-06 Molybdate [cytosol] + 0.000116 Bis-molybdopterin guanine dinucleotide [cytosol] + 0.002944 clpn160 [periplasm] + 0.00229 clpn161 [periplasm] + 0.00118 clpn181 [periplasm] + 0.008151 colipa [extracellular space] + 0.000674 cu2 [cytosol] + 0.000223 Enterochelin [cytosol] + 0.007428 fe3 [cytosol] + 0.000223 Heme O C49H56FeN4O5 [cytosol] + 3e-06 Lipoate (protein bound) [cytosol] + 7e-06 Molybdopterin cytosine dinucleotide [cytosol] + 7e-06 Molybdopterin guanine dinucleotide [cytosol] + 0.001345 murein3p3p [periplasm] + 0.000605 murein3px4p [periplasm] + 0.005381 murein4p4p [periplasm] + 0.005448 murein4px4p [periplasm] + 0.000673 murein4px4px4p [periplasm] + 0.012366 Phosphatidylethanolamine (dihexadecanoyl, n-C16:0) [cytosol] + 0.031798 pe160 [periplasm] + 0.009618 Phosphatidylethanolamine (dihexadec-9enoyl, n-C16:1) [cytosol] + 0.024732 pe161 [periplasm] + 0.004957 Phosphatidylethanolamine (dioctadec-11-enoyl, n-C18:1) [cytosol] + 0.012747 pe181 [periplasm] + 0.005707 Phosphatidylglycerol (dihexadecanoyl, n-C16:0) [cytosol] + 0.004892 pg160 [periplasm] + 0.004439 Phosphatidylglycerol (dihexadec-9-enoyl, n-C16:1) [cytosol] + 0.003805 pg161 [periplasm] + 0.002288 Phosphatidylglycerol (dioctadec-11-enoyl, n-C18:1) [cytosol] + 0.001961 pg181 [periplasm] => 53.95 ADP [cytosol] + 53.9459 Phosphate [cytosol] + 0.749831 PPi [cytosol] + 53.95 H+ [cytosol]